A KEGG organism pathway
Organism: Streptococcus pyogenes MGAS10750 (serotype M4) (Prokaryotes > Bacteria > Bacilli > Streptococcus)
Genes are placed on KEGG's reference pathway by orthology. The organism may not use every step.

## Reaction sequence 1
(1) L-Serine <=> O-Acetyl-L-serine. L-Serine + Acetyl-CoA <=> O-Acetyl-L-serine + CoA (R00586, EC 2.3.1.30). Catalysed by serine O-acetyltransferase: cysE (MGAS10750_Spy1752).
(2) O-Acetyl-L-serine + Hydrogen sulfide => L-Cysteine. O-Acetyl-L-serine + Hydrogen sulfide <=> L-Cysteine + Acetate (R00897, EC 2.5.1.47). Catalysed by cysteine synthase: cysM (MGAS10750_Spy1438).

## Reaction sequence 2 (genes listed for only part of it)
(1) L-Methionine => S-Adenosyl-L-methionine. Orthophosphate + Diphosphate + S-Adenosyl-L-methionine <=> ATP + L-Methionine + H2O (R00177, EC 2.5.1.6). Catalysed by S-adenosylmethionine synthetase: metK1 (MGAS10750_Spy0465), metK2 (MGAS10750_Spy1207).
(2) S-Adenosyl-L-methionine => S-Adenosyl-L-homocysteine. Reaction R10404. No gene is listed for this step.
(3) S-Adenosyl-L-homocysteine => S-Ribosyl-L-homocysteine. S-Adenosyl-L-homocysteine + H2O <=> S-Ribosyl-L-homocysteine + Adenine (R00194, EC 3.2.2.9). Catalysed by adenosylhomocysteine nucleosidase: pfs (MGAS10750_Spy0367).
(4) S-Ribosyl-L-homocysteine => L-Homocysteine. S-Ribosyl-L-homocysteine <=> (S)-4,5-Dihydroxypentane-2,3-dione + L-Homocysteine (R01291, EC 4.4.1.21). Catalysed by S-ribosylhomocysteine lyase: luxS (MGAS10750_Spy1458).
(5) L-Homocysteine => L-Cystathionine. Reaction R10305. No gene is listed for this step.
(6) L-Cystathionine <=> L-Cysteine. Reaction R01001. No gene is listed for this step.

## Further reactions
* 5'-Methylthioadenosine => 5-Methylthio-D-ribose. 5'-Methylthioadenosine + H2O <=> Adenine + 5-Methylthio-D-ribose (R01401, EC 3.2.2.9). Catalysed by adenosylhomocysteine nucleosidase: pfs.
* L-Cystathionine => L-Homocysteine. L-Cystathionine + H2O <=> L-Homocysteine + Ammonia + Pyruvate (R01286, EC 4.4.1.13). Catalysed by cysteine-S-conjugate beta-lyase: metB (MGAS10750_Spy0152).
* S-Adenosyl-L-methionine => S-Adenosyl-L-homocysteine. S-Adenosyl-L-methionine + DNA cytosine <=> S-Adenosyl-L-homocysteine + 5-Methylcytosine in DNA (R04858, EC 2.1.1.37). Catalysed by DNA (cytosine-5)-methyltransferase 1: MGAS10750_Spy1697, MGAS10750_Spy0948.
* 2-Oxobutanoate <=> (S)-2-Aminobutanoate. (S)-2-Aminobutanoate + 2-Oxoglutarate <=> 2-Oxobutanoate + L-Glutamate (R10991, EC 2.6.1.42). Catalysed by branched-chain amino acid aminotransferase: bcaT (MGAS10750_Spy0805).
* L-Cysteine <=> Pyruvate. L-Cysteine + H2O <=> Hydrogen sulfide + Pyruvate + Ammonia (R00782, EC 4.4.1.13). Catalysed by cysteine-S-conjugate beta-lyase: metB.
* Mercaptopyruvate => 3-Mercaptolactate. 3-Mercaptolactate + NAD+ <=> Mercaptopyruvate + NADH + H+ (R03104, EC 1.1.1.27). Catalysed by L-lactate dehydrogenase: ldh (MGAS10750_Spy1022).
* L-Cystine => Thiocysteine. L-Cystine + H2O <=> Pyruvate + Ammonia + Thiocysteine (R02408, EC 4.4.1.13). Catalysed by cysteine-S-conjugate beta-lyase: metB.
* L-Serine => Dehydroalanine. L-Serine <=> Dehydroalanine + H2O (R00590, EC 4.3.1.17). Catalysed by L-serine dehydratase: sdhB (MGAS10750_Spy1957), sdhA (MGAS10750_Spy1958).
* O-Phospho-L-serine => L-Cysteine. O-Phospho-L-serine + Hydrogen sulfide <=> L-Cysteine + Orthophosphate (R07274, EC 2.5.1.47). Catalysed by cysteine synthase: cysM.
* L-Methionine S-oxide => L-Methionine. L-Methionine + Thioredoxin disulfide + H2O <=> L-Methionine S-oxide + Thioredoxin (R02025, EC 1.8.4.14). Catalysed by L-methionine (R)-S-oxide reductase: MGAS10750_Spy1213.

This pathway is Cysteine and methionine metabolism - Streptococcus pyogenes MGAS10750 (serotype M4).
KEGG pathway spi00270
Class: Metabolism > Amino acid metabolism

Cysteine and methionine are sulfur-containing amino acids. Cysteine is synthesized from serine through different pathways in different organism groups. In bacteria and plants, cysteine is converted from serine (via acetylserine) by transfer of hydrogen sulfide. In animals, methionine-derived homocysteine is used as sulfur source and its condensation product with serine (cystathionine) is converted to cysteine. Cysteine is metabolized to pyruvate in multiple routes. Methionine is an essential amino acid, which animals cannot synthesize. In bacteria and plants, methionine is synthesized from aspartate. S-Adenosylmethionine (SAM), synthesized from methionine and ATP, is a methyl group donor in many important transfer reactions including DNA methylation for regulation of gene expression. SAM may also be used to regenerate methionine in the methionine salvage pathway.

## Modules complete in this genome
* Cysteine biosynthesis, serine => cysteine (M00021)
